EMBL GEMs Propionibacterium namnetense NTS 31307302: Glycolysis / Gluconeogenesis
Organism: Propionibacterium namnetense NTS 31307302
24 reactions and 28 genes.
The model file names no subsystems; reactions are grouped by the subsystem or pathway that their identifiers have in BiGG, VMH, KEGG or MetaCyc, so a group may be only a fragment of its pathway.

1. Enolase, EC 4.2.1.11
   D-Glycerate 2-phosphate ⇌ H2O + Phosphoenolpyruvate  (cytosol)
   Genes: WP_002549588.1

2. Pyruvate kinase, EC 2.7.1.40
   ADP + H+ + Phosphoenolpyruvate → ATP + Pyruvate  (cytosol)
   Genes: WP_081474408.1

3. L-lactate dehydrogenase, EC 1.1.1.27
   L-Lactate + NAD+ ⇌ H+ + NADH + Pyruvate  (cytosol)
   Genes: WP_002549828.1 or WP_063811310.1

4. Pyruvate dehydrogenase, EC 2.3.1.12
   CoA + NAD+ + Pyruvate → Acetyl-CoA + CO2 + NADH  (cytosol)
   Genes: WP_042842615.1 and WP_063811039.1 and WP_063811234.1

5. Pyruvate-ferredoxin oxidoreductase, EC 1.2.7.1, 1.2.7.11
   CoA + Pyruvate + 2 Oxidized ferredoxin → Acetyl-CoA + CO2 + H+ + 2 Reduced ferredoxin  (cytosol)
   Genes: WP_063810759.1

6. Glucose 6 phosphate isomerase, EC 5.3.1.9
   Beta D glucose 6 phosphate ⇌ D-Fructose 6-phosphate  (cytosol)

7. Fructose 6-phosphate aldolase, EC 4.1.2
   D-Fructose 6-phosphate ⇌ Dihydroxyacetone + Glyceraldehyde 3-phosphate  (cytosol)

8. Fructose-bisphosphate aldolase, EC 4.1.2.13
   D-Fructose 1,6-bisphosphate ⇌ Dihydroxyacetone phosphate + Glyceraldehyde 3-phosphate  (cytosol)
   Genes: WP_002550332.1 or WP_063811713.1

9. Triose-phosphate isomerase, EC 5.3.1.1
   Dihydroxyacetone phosphate ⇌ Glyceraldehyde 3-phosphate  (cytosol)
   Genes: WP_063811093.1 or WP_063811094.1

10. Glyceraldehyde-3-phosphate dehydrogenase, EC 1.2.1.59
   Glyceraldehyde 3-phosphate + NAD+ + Phosphate ⇌ 3-Phospho-D-glyceroyl phosphate + H+ + NADH  (cytosol)
   Genes: WP_063811092.1

11. Phosphoglycerate kinase, EC 2.7.2.3
   3-Phospho-D-glycerate + ATP ⇌ 3-Phospho-D-glyceroyl phosphate + ADP  (cytosol)
   Genes: WP_063811093.1

12. Phosphofructokinase, EC 2.7.1.11
   ATP + D-Fructose 6-phosphate → ADP + D-Fructose 1,6-bisphosphate + H+  (cytosol)
   Genes: WP_063810710.1 or WP_063810748.1 or WP_063811812.1

13. Fructose-bisphosphatase, EC 3.1.3.11
   D-Fructose 1,6-bisphosphate + H2O → D-Fructose 6-phosphate + Phosphate  (cytosol)
   Genes: WP_002548973.1

14. Glucose-6-phosphate isomerase, EC 5.3.1.9
   D-Glucose 6-phosphate ⇌ D-Fructose 6-phosphate  (cytosol)
   Genes: WP_002549060.1

15. Glycine-cleavage complex, EC 1.8.1.4
   NAD+ + Dihydrolipolprotein → H+ + NADH + Lipoylprotein  (cytosol)
   Genes: WP_063811688.1

16. Phosphoglycerate mutase, EC 5.4.2.12
   D-Glycerate 2-phosphate ⇌ 3-Phospho-D-glycerate  (cytosol)
   Genes: WP_002548864.1 or WP_002549579.1 or WP_002550282.1

17. Glucose-6-phosphate phosphatase, EC 3.1.3.9
   D-Glucose 6-phosphate + H2O → D-Glucose + Phosphate  (cytosol)
   Genes: WP_042842576.1

18. Hexokinase (D-glucose:ATP), EC 2.7.1.2
   ATP + D-Glucose → ADP + D-Glucose 6-phosphate + H+  (cytosol)
   Genes: WP_002548631.1

19. 1,4-alpha-glucan branching enzyme (glycogen -> bglycogen), EC 2.4.1.18
   Glycogen → Branching glycogen  (cytosol)
   Genes: WP_063811189.1

20. Glycogen phosphorylase, EC 2.4.1.1
   Branching glycogen + Phosphate → D-Glucose 1-phosphate  (cytosol)
   Genes: WP_063810708.1

21. Glucose-1-phosphate adenylyltransferase, EC 2.7.7.27
   ATP + D-Glucose 1-phosphate + H+ → ADPglucose + Diphosphate  (cytosol)
   Genes: WP_002549341.1

22. Glycogen synthase (ADPGlc), EC 2.4.1.21
   ADPglucose → ADP + Glycogen + H+  (cytosol)

23. Glycogen phosphorylase
   Glycogen + Phosphate → D-Glucose 1-phosphate  (cytosol)
   Genes: WP_063810708.1 or WP_063811189.1

24. Glycogen debranching enzyme (bglycogen -> glycogen), EC 2.4.1.18
   Branching glycogen → Glycogen  (cytosol)
   Genes: WP_063811192.1

Genes: WP_002549588.1, WP_002550332.1, WP_063811713.1, WP_002548973.1, WP_042842576.1, WP_063811092.1, WP_063811688.1, WP_063811189.1, WP_063810708.1, WP_063811192.1, WP_002549341.1, WP_002548631.1, WP_002549828.1, WP_063811310.1, WP_042842615.1, WP_063811039.1, WP_063811234.1, WP_063810710.1, WP_063810748.1, WP_063811812.1, WP_002549060.1, WP_063811093.1, WP_002548864.1, WP_002549579.1, WP_002550282.1, WP_063810759.1, WP_081474408.1, WP_063811094.1